A KEGG organism pathway
Organism: Rhodococcus sp. DN22 (Prokaryotes > Bacteria > Actinomycetota > Rhodococcus)
The steps and any description are KEGG's general ones. This genome's genes are matched to them by orthology.
Only part of this genome's gene assignments is listed here.

Reaction sequence 1 (genes listed for only part of it):
(1) D-Glyceraldehyde 3-phosphate + Pyruvate <=> 1-Deoxy-D-xylulose 5-phosphate. Pyruvate + D-Glyceraldehyde 3-phosphate <=> 1-Deoxy-D-xylulose 5-phosphate + CO2 (R05636, EC 2.2.1.7). Catalysed by 1-deoxy-D-xylulose-5-phosphate synthase: dxs (RA302_13520).
(2) 1-Deoxy-D-xylulose 5-phosphate => 2-C-Methyl-D-erythritol 4-phosphate. 2-C-Methyl-D-erythritol 4-phosphate + NADP+ <=> 1-Deoxy-D-xylulose 5-phosphate + NADPH + H+ (R05688, EC 1.1.1.267). Catalysed by 1-deoxy-D-xylulose-5-phosphate reductoisomerase: dxr (RA302_12160).
(3) 2-C-Methyl-D-erythritol 4-phosphate => 4-(Cytidine 5'-diphospho)-2-C-methyl-D-erythritol. 2-C-Methyl-D-erythritol 4-phosphate + CTP <=> 4-(Cytidine 5'-diphospho)-2-C-methyl-D-erythritol + Diphosphate (R05633, EC 2.7.7.60). Catalysed by 2-C-methyl-D-erythritol 4-phosphate cytidylyltransferase: ispD (RA302_03680).
(4) 4-(Cytidine 5'-diphospho)-2-C-methyl-D-erythritol => 2-Phospho-4-(cytidine 5'-diphospho)-2-C-methyl-D-erythritol. Reaction R05634.
(5) 2-Phospho-4-(cytidine 5'-diphospho)-2-C-methyl-D-erythritol => 2-C-Methyl-D-erythritol 2,4-cyclodiphosphate. 2-Phospho-4-(cytidine 5'-diphospho)-2-C-methyl-D-erythritol <=> 2-C-Methyl-D-erythritol 2,4-cyclodiphosphate + CMP (R05637, EC 4.6.1.12). Catalysed by 2-C-methyl-D-erythritol 2,4-cyclodiphosphate synthase: ispF (RA302_03685).
(6) 2-C-Methyl-D-erythritol 2,4-cyclodiphosphate => 1-Hydroxy-2-methyl-2-butenyl 4-diphosphate. 2-C-Methyl-D-erythritol 2,4-cyclodiphosphate + 2 Reduced ferredoxin <=> 1-Hydroxy-2-methyl-2-butenyl 4-diphosphate + H2O + 2 Oxidized ferredoxin (R08689, EC 1.17.7.1). Catalysed by (E)-4-hydroxy-3-methylbut-2-enyl-diphosphate synthase: ispG (RA302_12170). Alternatively: 1-Hydroxy-2-methyl-2-butenyl 4-diphosphate + H2O + Oxidized flavodoxin <=> 2-C-Methyl-D-erythritol 2,4-cyclodiphosphate + Reduced flavodoxin (R10859, EC 1.17.7.3). Catalysed by (E)-4-hydroxy-3-methylbut-2-enyl-diphosphate synthase: ispG.
(7) 1-Hydroxy-2-methyl-2-butenyl 4-diphosphate => Isopentenyl diphosphate. Reaction R05884.
(8) Isopentenyl diphosphate <=> Dimethylallyl diphosphate. Reaction R01123.

Further reactions:
* Acetyl-CoA <=> Acetoacetyl-CoA. 2 Acetyl-CoA <=> CoA + Acetoacetyl-CoA (R00238, EC 2.3.1.9). Catalysed by acetyl-CoA C-acetyltransferase: RA302_21160, RA302_25720, RA302_27720, RA302_30965.

The pathway described above: Terpenoid backbone biosynthesis - Rhodococcus sp. DN22
KEGG pathway rhoo00900
Class: Metabolism > Metabolism of terpenoids and polyketides

Terpenoids, also known as isoprenoids, are a large class of natural products consisting of isoprene (C5) units. There are two biosynthetic pathways, the mevalonate pathway and the non-mevalonate pathway or the MEP/DOXP pathway, for the terpenoid building blocks: isopentenyl diphosphate (IPP) and dimethylallyl diphosphate (DMAPP). The action of prenyltransferases then generates higher-order building blocks: geranyl diphosphate (GPP), farsenyl diphosphate (FPP), and geranylgeranyl diphosphate (GGPP), which are the precursors of monoterpenoids (C10), sesquiterpenoids (C15), and diterpenoids (C20), respectively. Condensation of these building blocks gives rise to the precursors of sterols (C30) and carotenoids (C40). The MEP/DOXP pathway is absent in higher animals and fungi, but in green plants the MEP/DOXP and mevalonate pathways co-exist in separate cellular compartments. The MEP/DOXP pathway, operating in the plastids, is responsible for the formation of essential oil monoterpenes and linalyl acetate, some sesquiterpenes, diterpenes, and carotenoids and phytol. The mevalonate pathway, operating in the cytosol, gives rise to triterpenes, sterols, and most sesquiterpenes.
